Inorganic Ion Transport and Metabolism in Oxalobacter formigenes HOxBLS
Subsystem of EMBL GEMs Oxalobacter formigenes HOxBLS, a genome-scale metabolic model of Oxalobacter formigenes HOxBLS. It holds 25 reactions and 19 genes.
The model file names no subsystems; reactions are grouped by the subsystem or pathway that their identifiers have in BiGG, VMH, KEGG or MetaCyc, so a group may be only a fragment of its pathway.

1. Calcium / sodium antiporter (1:1)
   Calcium [cytosol] + Sodium [periplasm] <=> Sodium [cytosol] + Calcium [periplasm]
   Genes: WP_005878688.1

2. Chloride transport out via proton antiport (2:1) (periplasm)
   H+ [cytosol] + 2 Chloride [periplasm] => 2 Chloride [cytosol] + H+ [periplasm]
   Genes: WP_005878767.1

3. Cobalt transport in via permease (no H+)
   Co2+ [periplasm] => Co2+ [cytosol]
   Genes: WP_005878011.1 or WP_020994832.1

4. Copper transport in via permease (no H+)
   Cu2+ [periplasm] => Cu2+ [cytosol]
   Genes: WP_020994832.1

5. Fe-enterobactin transport via ABC system (periplasm), EC 3.6.3.34
   ATP [cytosol] + H2O [cytosol] + Fe-enterobactin [periplasm] => ADP [cytosol] + Fe-enterobactin [cytosol] + H+ [cytosol] + Phosphate [cytosol]

6. Fe-enterobactin reduction (Fe(III)-unloading)
   2 Fe-enterobactin + Reduced riboflavin => 2 Enterochelin + 2 Fe2+ + 2 H+ + Riboflavin  (cytosol)

7. Enterochelin transport (secretion periplasm)
   Enterochelin [periplasm] + H+ [periplasm] => H+ [cytosol] + Enterochelin [extracellular space]
   Genes: WP_005878878.1 or WP_020994892.1

8. Magnesium (+2) transport in via diffusion
   Magnesium [periplasm] => Magnesium [cytosol]
   Genes: WP_005878011.1

9. Magnesium (Mg+2) ABC transporter (ubtake, periplasm), EC 3.6.3.2
   ATP [cytosol] + H2O [cytosol] + Magnesium [periplasm] => ADP [cytosol] + H+ [cytosol] + Magnesium [cytosol] + Phosphate [cytosol]
   Genes: WP_020995361.1

10. Manganese transport in via permease (no H+)
   Mn2+ [periplasm] => Mn2+ [cytosol]
   Genes: WP_020994832.1

11. Sodium transport out via proton antiport (cytoplasm to periplasm)
   Sodium [cytosol] + H+ [periplasm] => H+ [cytosol] + Sodium [periplasm]
   Genes: WP_005876580.1

12. Ammonia reversible transport (periplasm)
   Ammonium [periplasm] <=> Ammonium [cytosol]
   Genes: WP_005875880.1 (can also be spontaneous)

13. Phosphate reversible transport via symport (periplasm)
   H+ [periplasm] + Phosphate [periplasm] <=> H+ [cytosol] + Phosphate [cytosol]
   Genes: WP_005877987.1

14. Phosphate transport via ABC system (uptake, periplasm), EC 3.6.3.27
   ATP [cytosol] + H2O [cytosol] + Phosphate [periplasm] => ADP [cytosol] + H+ [cytosol] + 2 Phosphate [cytosol]
   Genes: WP_005877416.1 and WP_020994892.1 and WP_020994893.1 and WP_040720960.1

15. Salmochelin S4 Fe III transport via ABC system periplasm
   ATP [cytosol] + H2O [cytosol] + Salmochelin-S4-Fe-III [periplasm] => ADP [cytosol] + H+ [cytosol] + Phosphate [cytosol] + Salmochelin-S4-Fe-III [cytosol]

16. Salmochelin S4 Fe III reduction Fe III unloading
   Reduced riboflavin + 2 Salmochelin-S4-Fe-III => 2 Fe2+ + 2 H+ + Riboflavin + 2 Salmochelin-S4  (cytosol)

17. Salmochelin S4 transport secretion periplasm
   H+ [periplasm] + Salmochelin-S4 [periplasm] => H+ [cytosol] + Salmochelin-S4 [extracellular space]

18. Zinc transport in via permease (no H+)
   Zinc [periplasm] => Zinc [cytosol]
   Genes: WP_020994832.1

19. Cadmium (Cd+2) transport out via proton antiport (periplasm)
   Cadmium [cytosol] + H+ [periplasm] => H+ [cytosol] + Cadmium [periplasm]

20. Cadmium (+2) transport in via permease (no H+)
   Cadmium [periplasm] => Cadmium [cytosol]
   Genes: WP_020994832.1

21. Potassium ABC transporter (periplasm), EC 3.6.3.12
   ATP [cytosol] + H2O [cytosol] + Potassium [periplasm] => ADP [cytosol] + H+ [cytosol] + Potassium [cytosol] + Phosphate [cytosol]
   Genes: WP_005878599.1 and WP_005878600.1 and WP_005878602.1

22. Potassium transport out via proton antiport (periplasm)
   Potassium [cytosol] + H+ [periplasm] => H+ [cytosol] + Potassium [periplasm]
   Genes: WP_005876580.1 or WP_005877517.1 or WP_005877773.1

23. Potassium transport in via proton symport (periplasm)
   H+ [periplasm] + Potassium [periplasm] => H+ [cytosol] + Potassium [cytosol]
   Genes: WP_020994734.1

24. Nickle (Ni+2) transport out via proton antiport (periplasm)
   Nickel [cytosol] + H+ [periplasm] => H+ [cytosol] + Nickel [periplasm]

25. Nickel (+2) transport in via permease (no H+)
   Nickel [periplasm] => Nickel [cytosol]
   Genes: WP_005878011.1